Fatty acid elongation in Carboxydothermus hydrogenoformans
Subsystem of 129958.0 (lanl/friendlyNets), a genome-scale metabolic model of Carboxydothermus hydrogenoformans. It holds 18 reactions and 11 genes.
The model file names no subsystems; reactions are grouped by the subsystem or pathway that their identifiers have in BiGG, VMH, KEGG or MetaCyc, so a group may be only a fragment of its pathway.

1. (S)-3-Hydroxyhexadecanoyl-CoA:NAD+ oxidoreductase, EC 1.1.1.211, 1.1.1.35
   NAD + (S)-3-Hydroxyhexadecanoyl-CoA <-> NADH + 3-Oxopalmitoyl-CoA + H+  (cytosol)
   Genes: ABB15989.1

2. myristoyl-CoA:acetylCoA C-myristoyltransferase, EC 2.3.1.155, 2.3.1.16
   Myristoyl-CoA + Acetyl-CoA <-> CoA + 3-Oxopalmitoyl-CoA  (cytosol)
   Genes: ABB13773.1 or ABB15363.1

3. Hexanoyl-CoA:acetyl-CoA C-acyltransferase, EC 2.3.1.16
   Hexanoyl-CoA + Acetyl-CoA <-> 3-Oxooctanoyl-CoA + CoA  (cytosol)
   Genes: ABB13773.1 or ABB15363.1

4. (S)-Hydroxyoctanoyl-CoA:NAD+ oxidoreductase, EC 1.1.1.211, 1.1.1.35
   NAD + (S)-Hydroxyoctanoyl-CoA <-> NADH + H+ + 3-Oxooctanoyl-CoA  (cytosol)
   Genes: ABB15989.1

5. (S)-Hydroxydecanoyl-CoA hydro-lyase, EC 4.2.1.17, 4.2.1.74
   (S)-Hydroxydecanoyl-CoA <-> (2E)-Decenoyl-CoA + H2O  (cytosol)
   Genes: ABB13762.1 or ABB15338.1 or ABB14939.1 or ABB15187.1

6. (S)-3-Hydroxydodecanoyl-CoA hydro-lyase, EC 4.2.1.17, 4.2.1.74
   (S)-3-Hydroxydodecanoyl-CoA <-> H2O + (2E)-Dodecenoyl-CoA  (cytosol)
   Genes: ABB13762.1 or ABB15338.1 or ABB14939.1 or ABB15187.1

7. (S)-3-Hydroxytetradecanoyl-CoA:NAD+ oxidoreductase, EC 1.1.1.211, 1.1.1.35
   (S)-3-Hydroxytetradecanoyl-CoA + NAD <-> 3-Oxotetradecanoyl-CoA + NADH + H+  (cytosol)
   Genes: ABB15989.1

8. Lauroyl-CoA:acetyl-CoA C-acyltransferase, EC 2.3.1.16
   Acetyl-CoA + Lauroyl-CoA <-> CoA + 3-Oxotetradecanoyl-CoA  (cytosol)
   Genes: ABB13773.1 or ABB13773.1

9. (S)-3-Hydroxyhexadecanoyl-CoA hydro-lyase, EC 4.2.1.17, 4.2.1.74
   (S)-3-Hydroxyhexadecanoyl-CoA <-> (2E)-Hexadecenoyl-CoA + H2O  (cytosol)
   Genes: ABB13762.1 or ABB15338.1 or ABB14939.1 or ABB15187.1

10. (S)-Hydroxydecanoyl-CoA:NAD+ oxidoreductase, EC 1.1.1.211, 1.1.1.35
   NAD + (S)-Hydroxydecanoyl-CoA <-> 3-Oxodecanoyl-CoA + NADH + H+  (cytosol)
   Genes: ABB15989.1

11. Octanoyl-CoA:acetyl-CoA C-acyltransferase, EC 2.3.1.16
   Acetyl-CoA + Octanoyl-CoA <-> CoA + 3-Oxodecanoyl-CoA  (cytosol)
   Genes: ABB13773.1 or ABB15363.1 or ABB13773.1

12. (S)-Hydroxyoctanoyl-CoA hydro-lyase, EC 4.2.1.17, 4.2.1.74
   (S)-Hydroxyoctanoyl-CoA <-> H2O + (2E)-Octenoyl-CoA  (cytosol)
   Genes: ABB13762.1 or ABB15338.1 or ABB14939.1 or ABB15187.1

13. Decanoyl-CoA:acetyl-CoA C-acyltransferase, EC 2.3.1.16
   Acetyl-CoA + Decanoyl-CoA <-> 3-Oxododecanoyl-CoA + CoA  (cytosol)
   Genes: ABB13773.1 or ABB15363.1 or ABB13773.1

14. (S)-3-Hydroxydodecanoyl-CoA:NAD+ oxidoreductase, EC 1.1.1.211, 1.1.1.35
   NAD + (S)-3-Hydroxydodecanoyl-CoA <-> NADH + H+ + 3-Oxododecanoyl-CoA  (cytosol)
   Genes: ABB15989.1

15. (S)-Hydroxyhexanoyl-CoA:NAD+ oxidoreductase, EC 1.1.1.211, 1.1.1.35
   (S)-Hydroxyhexanoyl-CoA + NAD <-> 3-Oxohexanoyl-CoA + NADH + H+  (cytosol)
   Genes: ABB14715.1 or ABB15989.1

16. butanoyl-CoA:acetyl-CoA C-butanoyltransferase, EC 2.3.1.16, 2.3.1.9
   Acetyl-CoA + Butyryl-CoA <-> CoA + 3-Oxohexanoyl-CoA  (cytosol)
   Genes: ABB15363.1 or ABB13773.1 or ABB13773.1 or ABB15584.1 or ABB13995.1 or ABB16200.1

17. (S)-3-Hydroxytetradecanoyl-CoA hydro-lyase, EC 4.2.1.17, 4.2.1.74
   (S)-3-Hydroxytetradecanoyl-CoA <-> H2O + (2E)-Tetradecenoyl-CoA  (cytosol)
   Genes: ABB13762.1 or ABB15338.1 or ABB14939.1 or ABB15187.1

18. (S)-Hydroxyhexanoyl-CoA hydro-lyase, EC 4.2.1.-, 4.2.1.17, 4.2.1.74
   (S)-Hydroxyhexanoyl-CoA <-> H2O + (2E)-Hexenoyl-CoA  (cytosol)
   Genes: ABB13762.1 or ABB15338.1 or ABB14939.1 or ABB15187.1